One subsystem of AGORA2 Escherichia coli KTE150, a genome-scale metabolic model of Escherichia coli KTE150, version 2.01: 1132 reactions (part 1 of 5).

1. 1,5-Diaminopentane diffusion extracellular to periplasm
   1,5-Diaminopentane [extracellular space] <=> 1,5-Diaminopentane [periplasm]

2. Lysine/Cadaverine antiporter, periplasmatic
   1,5-Diaminopentane [cytosol] + proton [periplasm] + L-lysine [periplasm] <=> 1,5-Diaminopentane [periplasm] + proton [cytosol] + L-lysine [cytosol]

3. L-lysine reversible transport via proton symport, periplasmatic
   proton [periplasm] + L-lysine [periplasm] <=> proton [cytosol] + L-lysine [cytosol]

4. L-lysine transport out via proton antiport (cytoplasm to extracellular), periplasmatic
   proton [periplasm] + L-lysine [cytosol] => proton [cytosol] + L-lysine [periplasm]

5. L-lysine diffusion extracellular to periplasm
   L-lysine [extracellular space] <=> L-lysine [periplasm]

6. 1,5-Diaminopentane (cadaverine) export, periplasmatic
   1,5-Diaminopentane [cytosol] => 1,5-Diaminopentane [periplasm]

7. 1-hydroxy S-ibuprofen-glucuronide diffusion extracellular to periplasm
   1-hydroxy S-ibuprofen-glucuronide [extracellular space] <=> 1-hydroxy S-ibuprofen-glucuronide [periplasm]

8. Glucuronate transport in via proton symport (in),1-hydroxy S-ibuprofen-glucuronide, periplasmatic
   1-hydroxy S-ibuprofen-glucuronide [periplasm] + proton [periplasm] => 1-hydroxy S-ibuprofen-glucuronide [cytosol] + proton [cytosol]

9. beta-glucuronidase reaction product export,1-hydroxy S-ibuprofen, periplasmatic
   1-hydroxy S-ibuprofen [cytosol] => 1-hydroxy S-ibuprofen [periplasm]

10. 1-hydroxy S-ibuprofen diffusion extracellular to periplasm
   1-hydroxy S-ibuprofen [extracellular space] <=> 1-hydroxy S-ibuprofen [periplasm]

11. 1-OH-midazolam-glucuronide diffusion extracellular to periplasm
   1-OH-midazolam-glucuronide [extracellular space] <=> 1-OH-midazolam-glucuronide [periplasm]

12. Glucuronate transport in via proton symport 1-OH-midazolam-glucuronide, periplasmatic
   1-OH-midazolam-glucuronide [periplasm] + proton [periplasm] => 1-OH-midazolam-glucuronide [cytosol] + proton [cytosol]

13. beta-glucuronidase reaction product export 1-OH-midazolam, periplasmatic
   1-OH-midazolam [cytosol] => 1-OH-midazolam [periplasm]

14. 1-OH-midazolam diffusion extracellular to periplasm
   1-OH-midazolam [extracellular space] <=> 1-OH-midazolam [periplasm]

15. 2-Dehydro-3-deoxy-D-gluconate diffusion extracellular to periplasm
   2-Dehydro-3-deoxy-D-gluconate [extracellular space] <=> 2-Dehydro-3-deoxy-D-gluconate [periplasm]

16. 2-dehydro-3-deoxy-D-gluconate transport via proton symport, reversible, periplasmatic
   2-Dehydro-3-deoxy-D-gluconate [periplasm] + proton [periplasm] <=> 2-Dehydro-3-deoxy-D-gluconate [cytosol] + proton [cytosol]

17. 2-Demethylmenaquinone 8 diffusion extracellular to periplasm
   2-Demethylmenaquinone 8 [extracellular space] <=> 2-Demethylmenaquinone 8 [periplasm]

18. 2-Demethylmenaquinone 8 uptake via ABC transporter, periplasmatic
   2-Demethylmenaquinone 8 [periplasm] + ATP [cytosol] + Water [cytosol] => 2-Demethylmenaquinone 8 [cytosol] + ADP [cytosol] + proton [cytosol] + hydrogenphosphate [cytosol]

19. 2-hydroxy-atorvastatin-acyl-glucuronide diffusion extracellular to periplasm
   2-hydroxy-atorvastatin-acyl-glucuronide [extracellular space] <=> 2-hydroxy-atorvastatin-acyl-glucuronide [periplasm]

20. Glucuronate transport in via proton symport 2-hydroxy-atorvastatin-acyl-glucuronide, periplasmatic
   2-hydroxy-atorvastatin-acyl-glucuronide [periplasm] + proton [periplasm] => 2-hydroxy-atorvastatin-acyl-glucuronide [cytosol] + proton [cytosol]

21. beta-glucuronidase reaction product export 2-hydroxy-atorvastatin-acid / ortho-hydroxy-atorvastatin acid, periplasmatic
   2-hydroxy-atorvastatin-acid / ortho-hydroxy-atorvastatin acid [cytosol] => 2-hydroxy-atorvastatin-acid / ortho-hydroxy-atorvastatin acid [periplasm]

22. 2-hydroxy-atorvastatin-acid / ortho-hydroxy-atorvastatin acid diffusion extracellular to periplasm
   2-hydroxy-atorvastatin-acid / ortho-hydroxy-atorvastatin acid [extracellular space] <=> 2-hydroxy-atorvastatin-acid / ortho-hydroxy-atorvastatin acid [periplasm]

23. 2-hydroxy-atorvastatin-lactone-glucuronide diffusion extracellular to periplasm
   2-hydroxy-atorvastatin-lactone-glucuronide [extracellular space] <=> 2-hydroxy-atorvastatin-lactone-glucuronide [periplasm]

24. Glucuronate transport in via proton symport 2-hydroxy-atorvastatin-lactone-glucuronide, periplasmatic
   2-hydroxy-atorvastatin-lactone-glucuronide [periplasm] + proton [periplasm] => 2-hydroxy-atorvastatin-lactone-glucuronide [cytosol] + proton [cytosol]

25. beta-glucuronidase reaction product export 2-hydroxy-atorvastatin-lactone / ortho-hydroxy-atorvastatin lactone, periplasmatic
   2-hydroxy-atorvastatin-lactone / ortho-hydroxy-atorvastatin lactone [cytosol] => 2-hydroxy-atorvastatin-lactone / ortho-hydroxy-atorvastatin lactone [periplasm]

26. 2-hydroxy-atorvastatin-lactone / ortho-hydroxy-atorvastatin lactone diffusion extracellular to periplasm
   2-hydroxy-atorvastatin-lactone / ortho-hydroxy-atorvastatin lactone [extracellular space] <=> 2-hydroxy-atorvastatin-lactone / ortho-hydroxy-atorvastatin lactone [periplasm]

27. 2-hydroxy S-ibuprofen-glucuronide diffusion extracellular to periplasm
   2-hydroxy S-ibuprofen-glucuronide [extracellular space] <=> 2-hydroxy S-ibuprofen-glucuronide [periplasm]

28. Glucuronate transport in via proton symport (in),2-hydroxy S-ibuprofen-glucuronide, periplasmatic
   2-hydroxy S-ibuprofen-glucuronide [periplasm] + proton [periplasm] => 2-hydroxy S-ibuprofen-glucuronide [cytosol] + proton [cytosol]

29. beta-glucuronidase reaction product export,2-hydroxy-S-ibuprofen, periplasmatic
   2-hydroxy-S-ibuprofen [cytosol] => 2-hydroxy-S-ibuprofen [periplasm]

30. 2-hydroxy-S-ibuprofen diffusion extracellular to periplasm
   2-hydroxy-S-ibuprofen [extracellular space] <=> 2-hydroxy-S-ibuprofen [periplasm]

31. 2-Hydroxyphenylacetate diffusion extracellular to periplasm
   2-Hydroxyphenylacetate [extracellular space] <=> 2-Hydroxyphenylacetate [periplasm]

32. 2-Hydroxyphenylacetate transport in via proton symport reversible, periplasmatic
   2-Hydroxyphenylacetate [periplasm] + proton [periplasm] <=> 2-Hydroxyphenylacetate [cytosol] + proton [cytosol]

33. 2-Oxobutanoate diffusion extracellular to periplasm
   2-Oxobutanoate [extracellular space] <=> 2-Oxobutanoate [periplasm]

34. 2-Oxobutanoate transport via proton symport, reversible, periplasmatic
   2-Oxobutanoate [periplasm] + proton [periplasm] <=> 2-Oxobutanoate [cytosol] + proton [cytosol]

35. 2-Hydroxy Carbamazepine Glucuronide diffusion extracellular to periplasm
   2-Hydroxy Carbamazepine Glucuronide [extracellular space] <=> 2-Hydroxy Carbamazepine Glucuronide [periplasm]

36. Glucuronate transport in via proton symport 2-Hydroxy Carbamazepine Glucuronide, periplasmatic
   2-Hydroxy Carbamazepine Glucuronide [periplasm] + proton [periplasm] => 2-Hydroxy Carbamazepine Glucuronide [cytosol] + proton [cytosol]

37. beta-glucuronidase reaction product export 2-Hydroxycarbamazepine, periplasmatic
   2-Hydroxycarbamazepine [cytosol] => 2-Hydroxycarbamazepine [periplasm]

38. 2-Hydroxycarbamazepine diffusion extracellular to periplasm
   2-Hydroxycarbamazepine [extracellular space] <=> 2-Hydroxycarbamazepine [periplasm]

39. 2-Hydroxymetronidazole Glucuronide diffusion extracellular to periplasm
   2-Hydroxymetronidazole Glucuronide [extracellular space] <=> 2-Hydroxymetronidazole Glucuronide [periplasm]

40. Glucuronate transport in via proton symport 2-Hydroxymetronidazole Glucuronide, periplasmatic
   2-Hydroxymetronidazole Glucuronide [periplasm] + proton [periplasm] => 2-Hydroxymetronidazole Glucuronide [cytosol] + proton [cytosol]

41. beta-glucuronidase reaction product export 2-Hydroxymetronidazole, periplasmatic
   2-Hydroxymetronidazole [cytosol] => 2-Hydroxymetronidazole [periplasm]

42. 2-Hydroxymetronidazole diffusion extracellular to periplasm
   2-Hydroxymetronidazole [extracellular space] <=> 2-Hydroxymetronidazole [periplasm]

43. 3-hydroxy S-ibuprofen-glucuronide diffusion extracellular to periplasm
   3-hydroxy S-ibuprofen-glucuronide [extracellular space] <=> 3-hydroxy S-ibuprofen-glucuronide [periplasm]

44. Glucuronate transport in via proton symport (in),3-hydroxy S-ibuprofen-glucuronide, periplasmatic
   3-hydroxy S-ibuprofen-glucuronide [periplasm] + proton [periplasm] => 3-hydroxy S-ibuprofen-glucuronide [cytosol] + proton [cytosol]

45. beta-glucuronidase reaction product export,3-hydroxy S-ibuprofen, periplasmatic
   3-hydroxy S-ibuprofen [cytosol] => 3-hydroxy S-ibuprofen [periplasm]

46. 3-hydroxy S-ibuprofen diffusion extracellular to periplasm
   3-hydroxy S-ibuprofen [extracellular space] <=> 3-hydroxy S-ibuprofen [periplasm]

47. beta-glucuronidase reaction product export 3-methoxy-acetaminophen, periplasmatic
   3-methoxy-acetaminophen [cytosol] => 3-methoxy-acetaminophen [periplasm]

48. 3-methoxy-acetaminophen diffusion extracellular to periplasm
   3-methoxy-acetaminophen [extracellular space] <=> 3-methoxy-acetaminophen [periplasm]

49. 3-Hydroxy Carbamazepine Glucuronide diffusion extracellular to periplasm
   3-Hydroxy Carbamazepine Glucuronide [extracellular space] <=> 3-Hydroxy Carbamazepine Glucuronide [periplasm]

50. Glucuronate transport in via proton symport 3-Hydroxy Carbamazepine Glucuronide, periplasmatic
   3-Hydroxy Carbamazepine Glucuronide [periplasm] + proton [periplasm] => 3-Hydroxy Carbamazepine Glucuronide [cytosol] + proton [cytosol]

51. beta-glucuronidase reaction product export 3-Hydroxycarbamazepine, periplasmatic
   3-Hydroxycarbamazepine [cytosol] => 3-Hydroxycarbamazepine [periplasm]

52. 3-Hydroxycarbamazepine diffusion extracellular to periplasm
   3-Hydroxycarbamazepine [extracellular space] <=> 3-Hydroxycarbamazepine [periplasm]

53. 3-Hydroxydesloratadine Glucuronide diffusion extracellular to periplasm
   3-Hydroxydesloratadine Glucuronide [extracellular space] <=> 3-Hydroxydesloratadine Glucuronide [periplasm]

54. Glucuronate transport in via proton symport 3-Hydroxydesloratadine Glucuronide, periplasmatic
   3-Hydroxydesloratadine Glucuronide [periplasm] + proton [periplasm] => 3-Hydroxydesloratadine Glucuronide [cytosol] + proton [cytosol]

55. beta-glucuronidase reaction product export 3-Hydroxydesloratadine, periplasmatic
   3-Hydroxydesloratadine [cytosol] => 3-Hydroxydesloratadine [periplasm]

56. 3-Hydroxydesloratadine diffusion extracellular to periplasm
   3-Hydroxydesloratadine [extracellular space] <=> 3-Hydroxydesloratadine [periplasm]

57. 3-Hydroxy N-Desethylamiodarone Glucuronide (3-Hydroxy_MDEA_Glc) (M15) diffusion extracellular to periplasm
   3-Hydroxy N-Desethylamiodarone Glucuronide (3-Hydroxy_MDEA_Glc) (M15) [extracellular space] <=> 3-Hydroxy N-Desethylamiodarone Glucuronide (3-Hydroxy_MDEA_Glc) (M15) [periplasm]

58. Glucuronate transport in via proton symport 3-Hydroxy N-Desethylamiodarone Glucuronide (3-Hydroxy_MDEA_Glc) (M15), periplasmatic
   3-Hydroxy N-Desethylamiodarone Glucuronide (3-Hydroxy_MDEA_Glc) (M15) [periplasm] + proton [periplasm] => 3-Hydroxy N-Desethylamiodarone Glucuronide (3-Hydroxy_MDEA_Glc) (M15) [cytosol] + proton [cytosol]

59. beta-glucuronidase reaction product export 3-Hydroxy N-Desethylamiodarone (3-Hydroxy_MDEA) (M8), periplasmatic
   3-Hydroxy N-Desethylamiodarone (3-Hydroxy_MDEA) (M8) [cytosol] => 3-Hydroxy N-Desethylamiodarone (3-Hydroxy_MDEA) (M8) [periplasm]

60. 3-Hydroxy N-Desethylamiodarone (3-Hydroxy_MDEA) (M8) diffusion extracellular to periplasm
   3-Hydroxy N-Desethylamiodarone (3-Hydroxy_MDEA) (M8) [extracellular space] <=> 3-Hydroxy N-Desethylamiodarone (3-Hydroxy_MDEA) (M8) [periplasm]

61. 3-Hydroxymorphinan O-Glucuronide diffusion extracellular to periplasm
   3-Hydroxymorphinan O-Glucuronide [extracellular space] <=> 3-Hydroxymorphinan O-Glucuronide [periplasm]

62. Glucuronate transport in via proton symport 3-Hydroxymorphinan O-Glucuronide, periplasmatic
   3-Hydroxymorphinan O-Glucuronide [periplasm] + proton [periplasm] => 3-Hydroxymorphinan O-Glucuronide [cytosol] + proton [cytosol]

63. beta-glucuronidase reaction product export 3-Hydroxymorphinan, periplasmatic
   3-Hydroxymorphinan [cytosol] => 3-Hydroxymorphinan [periplasm]

64. 3-Hydroxymorphinan diffusion extracellular to periplasm
   3-Hydroxymorphinan [extracellular space] <=> 3-Hydroxymorphinan [periplasm]

65. 4-Aminobutanoate diffusion extracellular to periplasm
   4-Aminobutanoate [extracellular space] <=> 4-Aminobutanoate [periplasm]

66. 4-aminobutyrate reversible transport in via proton symport, irreversible, periplasmatic
   4-Aminobutanoate [periplasm] + proton [periplasm] => 4-Aminobutanoate [cytosol] + proton [cytosol]

67. 4-aminobutyrate/glutamate antiport, periplasmatic
   4-Aminobutanoate [cytosol] + L-glutamate [periplasm] <=> 4-Aminobutanoate [periplasm] + L-glutamate [cytosol]

68. 4-Aminobenzoate diffusion extracellular to periplasm
   4-Aminobenzoate [extracellular space] <=> 4-Aminobenzoate [periplasm]

69. 4-aminobenzoic acid transport via proton symport, periplasmatic
   4-Aminobenzoate [periplasm] + proton [periplasm] => 4-Aminobenzoate [cytosol] + proton [cytosol]

70. 4-Dehydroxytempol 1-O-Glucuronide diffusion extracellular to periplasm
   4-Dehydroxytempol 1-O-Glucuronide [extracellular space] <=> 4-Dehydroxytempol 1-O-Glucuronide [periplasm]

71. Glucuronate transport in via proton symport 4-Dehydroxytempol 1-O-Glucuronide, periplasmatic
   4-Dehydroxytempol 1-O-Glucuronide [periplasm] + proton [periplasm] => 4-Dehydroxytempol 1-O-Glucuronide [cytosol] + proton [cytosol]

72. beta-glucuronidase reaction product export 4-Dehydroxytempol, periplasmatic
   4-Dehydroxytempol [cytosol] => 4-Dehydroxytempol [periplasm]

73. 4-Dehydroxytempol diffusion extracellular to periplasm
   4-Dehydroxytempol [extracellular space] <=> 4-Dehydroxytempol [periplasm]

74. 4-OH-midazolam-glucuronide diffusion extracellular to periplasm
   4-OH-midazolam-glucuronide [extracellular space] <=> 4-OH-midazolam-glucuronide [periplasm]

75. Glucuronate transport in via proton symport 4-OH-midazolam-glucuronide, periplasmatic
   4-OH-midazolam-glucuronide [periplasm] + proton [periplasm] => 4-OH-midazolam-glucuronide [cytosol] + proton [cytosol]

76. beta-glucuronidase reaction product export 4-OH-midazolam, periplasmatic
   4-OH-midazolam [cytosol] => 4-OH-midazolam [periplasm]

77. 4-OH-midazolam diffusion extracellular to periplasm
   4-OH-midazolam [extracellular space] <=> 4-OH-midazolam [periplasm]

78. 4-Hydroxydiclofenac Glucuronide diffusion extracellular to periplasm
   4-Hydroxydiclofenac Glucuronide [extracellular space] <=> 4-Hydroxydiclofenac Glucuronide [periplasm]

79. Glucuronate transport in via proton symport 4-Hydroxydiclofenac Glucuronide, periplasmatic
   4-Hydroxydiclofenac Glucuronide [periplasm] + proton [periplasm] => 4-Hydroxydiclofenac Glucuronide [cytosol] + proton [cytosol]

80. beta-glucuronidase reaction product export 4-Hydroxydiclofenac, periplasmatic
   4-Hydroxydiclofenac [cytosol] => 4-Hydroxydiclofenac [periplasm]

81. 4-Hydroxydiclofenac diffusion extracellular to periplasm
   4-Hydroxydiclofenac [extracellular space] <=> 4-Hydroxydiclofenac [periplasm]

82. 4-Hydroxybenzyl Ketoprofen Glucuronide diffusion extracellular to periplasm
   4-Hydroxybenzyl Ketoprofen Glucuronide [extracellular space] <=> 4-Hydroxybenzyl Ketoprofen Glucuronide [periplasm]

83. Glucuronate transport in via proton symport 4-Hydroxybenzyl Ketoprofen Glucuronide, periplasmatic
   4-Hydroxybenzyl Ketoprofen Glucuronide [periplasm] + proton [periplasm] => 4-Hydroxybenzyl Ketoprofen Glucuronide [cytosol] + proton [cytosol]

84. beta-glucuronidase reaction product export 4-Hydroxybenzyl Ketoprofen, periplasmatic
   4-Hydroxybenzyl Ketoprofen [cytosol] => 4-Hydroxybenzyl Ketoprofen [periplasm]

85. 4-Hydroxybenzyl Ketoprofen diffusion extracellular to periplasm
   4-Hydroxybenzyl Ketoprofen [extracellular space] <=> 4-Hydroxybenzyl Ketoprofen [periplasm]

86. 4-Hydroxy Levamisole Glucuronide diffusion extracellular to periplasm
   4-Hydroxy Levamisole Glucuronide [extracellular space] <=> 4-Hydroxy Levamisole Glucuronide [periplasm]

87. Glucuronate transport in via proton symport 4-Hydroxy Levamisole Glucuronide, periplasmatic
   4-Hydroxy Levamisole Glucuronide [periplasm] + proton [periplasm] => 4-Hydroxy Levamisole Glucuronide [cytosol] + proton [cytosol]

88. beta-glucuronidase reaction product export 4-Hydroxy Levamisole (M1), periplasmatic
   4-Hydroxy Levamisole (M1) [cytosol] => 4-Hydroxy Levamisole (M1) [periplasm]

89. 4-Hydroxy Levamisole (M1) diffusion extracellular to periplasm
   4-Hydroxy Levamisole (M1) [extracellular space] <=> 4-Hydroxy Levamisole (M1) [periplasm]

90. 4-Hydroxymethamphetamine Glucuronide diffusion extracellular to periplasm
   4-Hydroxymethamphetamine Glucuronide [extracellular space] <=> 4-Hydroxymethamphetamine Glucuronide [periplasm]

91. Glucuronate transport in via proton symport 4-Hydroxymethamphetamine Glucuronide, periplasmatic
   4-Hydroxymethamphetamine Glucuronide [periplasm] + proton [periplasm] => 4-Hydroxymethamphetamine Glucuronide [cytosol] + proton [cytosol]

92. beta-glucuronidase reaction product export 4-Hydroxymethamphetamine, periplasmatic
   4-Hydroxymethamphetamine [cytosol] => 4-Hydroxymethamphetamine [periplasm]

93. 4-Hydroxymethamphetamine diffusion extracellular to periplasm
   4-Hydroxymethamphetamine [extracellular space] <=> 4-Hydroxymethamphetamine [periplasm]

94. 4-Hydroxypropranolol Glucuronide diffusion extracellular to periplasm
   4-Hydroxypropranolol Glucuronide [extracellular space] <=> 4-Hydroxypropranolol Glucuronide [periplasm]

95. Glucuronate transport in via proton symport 4-Hydroxypropranolol Glucuronide, periplasmatic
   4-Hydroxypropranolol Glucuronide [periplasm] + proton [periplasm] => 4-Hydroxypropranolol Glucuronide [cytosol] + proton [cytosol]

96. beta-glucuronidase reaction product export 4-Hydroxypropanolol, periplasmatic
   4-Hydroxypropanolol [cytosol] => 4-Hydroxypropanolol [periplasm]

97. 4-Hydroxypropanolol diffusion extracellular to periplasm
   4-Hydroxypropanolol [extracellular space] <=> 4-Hydroxypropanolol [periplasm]

98. 4-Hydroxy Triazolam Glucuronide diffusion extracellular to periplasm
   4-Hydroxy Triazolam Glucuronide [extracellular space] <=> 4-Hydroxy Triazolam Glucuronide [periplasm]

99. Glucuronate transport in via proton symport 4-Hydroxy Triazolam Glucuronide, periplasmatic
   4-Hydroxy Triazolam Glucuronide [periplasm] + proton [periplasm] => 4-Hydroxy Triazolam Glucuronide [cytosol] + proton [cytosol]

100. beta-glucuronidase reaction product export 4-Hydroxytriazolam, periplasmatic
   4-Hydroxytriazolam [cytosol] => 4-Hydroxytriazolam [periplasm]

101. 4-Hydroxytriazolam diffusion extracellular to periplasm
   4-Hydroxytriazolam [extracellular space] <=> 4-Hydroxytriazolam [periplasm]

102. 4-Hydroxyvoriconazole Glucuronide diffusion extracellular to periplasm
   4-Hydroxyvoriconazole Glucuronide [extracellular space] <=> 4-Hydroxyvoriconazole Glucuronide [periplasm]

103. Glucuronate transport in via proton symport 4-Hydroxyvoriconazole Glucuronide, periplasmatic
   4-Hydroxyvoriconazole Glucuronide [periplasm] + proton [periplasm] => 4-Hydroxyvoriconazole Glucuronide [cytosol] + proton [cytosol]

104. beta-glucuronidase reaction product export 4-Hydroxyvoriconazole, periplasmatic
   4-Hydroxyvoriconazole [cytosol] => 4-Hydroxyvoriconazole [periplasm]

105. 4-Hydroxyvoriconazole diffusion extracellular to periplasm
   4-Hydroxyvoriconazole [extracellular space] <=> 4-Hydroxyvoriconazole [periplasm]

106. 5-aminosalicylic acid (Mesalamine) diffusion extracellular to periplasm
   5-Aminosalicylic Acid (Mesalamine) [extracellular space] <=> 5-Aminosalicylic Acid (Mesalamine) [periplasm]

107. 5-aminosalicylic acid permease, periplasmatic
   5-Aminosalicylic Acid (Mesalamine) [periplasm] <=> 5-Aminosalicylic Acid (Mesalamine) [cytosol]

108. 5-Fluorouracil diffusion extracellular to periplasm
   5-Fluorouracil [extracellular space] <=> 5-Fluorouracil [periplasm]

109. 5-Fluorouracil transport via Faciliated Diffusion, periplasmatic
   5-Fluorouracil [periplasm] <=> 5-Fluorouracil [cytosol]

110. 5-Methyltetrahydrofolate diffusion extracellular to periplasm
   5-Methyltetrahydrofolate [extracellular space] <=> 5-Methyltetrahydrofolate [periplasm]

111. 5-hydroxy-fluvastatin-glucuronide diffusion extracellular to periplasm
   5-hydroxy-fluvastatin-glucuronide [extracellular space] <=> 5-hydroxy-fluvastatin-glucuronide [periplasm]

112. Glucuronate transport in via proton symport 5-hydroxy-fluvastatin-glucuronide, periplasmatic
   5-hydroxy-fluvastatin-glucuronide [periplasm] + proton [periplasm] => 5-hydroxy-fluvastatin-glucuronide [cytosol] + proton [cytosol]

113. beta-glucuronidase reaction product export 5-hydroxy-fluvastatin, periplasmatic
   5-hydroxy-fluvastatin [cytosol] => 5-hydroxy-fluvastatin [periplasm]

114. 5-hydroxy-fluvastatin diffusion extracellular to periplasm
   5-hydroxy-fluvastatin [extracellular space] <=> 5-hydroxy-fluvastatin [periplasm]

115. 5-Hydroxy-Sulfapyridine-O-Glucuronide diffusion extracellular to periplasm
   5-Hydroxy-Sulfapyridine-O-Glucuronide [extracellular space] <=> 5-Hydroxy-Sulfapyridine-O-Glucuronide [periplasm]

116. Glucuronate transport in via proton symport 5-Hydroxy-Sulfapyridine-O-Glucuronide, periplasmatic
   5-Hydroxy-Sulfapyridine-O-Glucuronide [periplasm] + proton [periplasm] => 5-Hydroxy-Sulfapyridine-O-Glucuronide [cytosol] + proton [cytosol]

117. beta-glucuronidase reaction product export 5-Hydroxy-Sulfapyridine, periplasmatic
   5-Hydroxy-Sulfapyridine [cytosol] => 5-Hydroxy-Sulfapyridine [periplasm]

118. 5-Hydroxy-Sulfapyridine diffusion extracellular to periplasm
   5-Hydroxy-Sulfapyridine [extracellular space] <=> 5-Hydroxy-Sulfapyridine [periplasm]

119. 6-beta-OH-gliclazide-glucuronide diffusion extracellular to periplasm
   6-beta-OH-gliclazide-glucuronide [extracellular space] <=> 6-beta-OH-gliclazide-glucuronide [periplasm]

120. Glucuronate transport in via proton symport 6-beta-OH-gliclazide-glucuronide, periplasmatic
   6-beta-OH-gliclazide-glucuronide [periplasm] + proton [periplasm] => 6-beta-OH-gliclazide-glucuronide [cytosol] + proton [cytosol]

121. beta-glucuronidase reaction product export 6-beta-OH-gliclazide, periplasmatic
   6-beta-OH-gliclazide [cytosol] => 6-beta-OH-gliclazide [periplasm]

122. 6-beta-OH-gliclazide diffusion extracellular to periplasm
   6-beta-OH-gliclazide [extracellular space] <=> 6-beta-OH-gliclazide [periplasm]

123. 6-hydroxy-fluvastatin-glucuronide diffusion extracellular to periplasm
   6-hydroxy-fluvastatin-glucuronide [extracellular space] <=> 6-hydroxy-fluvastatin-glucuronide [periplasm]

124. Glucuronate transport in via proton symport 6-hydroxy-fluvastatin-glucuronide, periplasmatic
   6-hydroxy-fluvastatin-glucuronide [periplasm] + proton [periplasm] => 6-hydroxy-fluvastatin-glucuronide [cytosol] + proton [cytosol]

125. beta-glucuronidase reaction product export 6-hydroxy-fluvastatin, periplasmatic
   6-hydroxy-fluvastatin [cytosol] => 6-hydroxy-fluvastatin [periplasm]

126. 6-hydroxy-fluvastatin diffusion extracellular to periplasm
   6-hydroxy-fluvastatin [extracellular space] <=> 6-hydroxy-fluvastatin [periplasm]

127. 7-beta-OH-gliclazide-glucuronide diffusion extracellular to periplasm
   7-beta-OH-gliclazide-glucuronide [extracellular space] <=> 7-beta-OH-gliclazide-glucuronide [periplasm]

128. Glucuronate transport in via proton symport (in),7-beta-OH-gliclazide-glucuronide, periplasmatic
   7-beta-OH-gliclazide-glucuronide [periplasm] + proton [periplasm] => 7-beta-OH-gliclazide-glucuronide [cytosol] + proton [cytosol]

129. beta-glucuronidase reaction product export,7-beta-OH-gliclazide, periplasmatic
   7-beta-OH-gliclazide [cytosol] => 7-beta-OH-gliclazide [periplasm]

130. 7-beta-OH-gliclazide diffusion extracellular to periplasm
   7-beta-OH-gliclazide [extracellular space] <=> 7-beta-OH-gliclazide [periplasm]

131. 7-Dehydrochenodeoxycholate diffusion extracellular to periplasm
   7-Dehydrochenodeoxycholate [extracellular space] <=> 7-Dehydrochenodeoxycholate [periplasm]

132. 3alpha,12alpha-Dihydroxy-7-oxo-5beta-cholanate diffusion extracellular to periplasm
   3alpha,12alpha-Dihydroxy-7-oxo-5beta-cholanate [extracellular space] <=> 3alpha,12alpha-Dihydroxy-7-oxo-5beta-cholanate [periplasm]

133. Bile acid transport, 7-Dehydrocholate, periplasmatic
   3alpha,12alpha-Dihydroxy-7-oxo-5beta-cholanate [periplasm] + proton [periplasm] <=> 3alpha,12alpha-Dihydroxy-7-oxo-5beta-cholanate [cytosol] + proton [cytosol]

134. 7-hydroxy-Efavirenz Glucuronide diffusion extracellular to periplasm
   7-hydroxy-Efavirenz Glucuronide [extracellular space] <=> 7-hydroxy-Efavirenz Glucuronide [periplasm]

135. Glucuronate transport in via proton symport 7-hydroxy-Efavirenz Glucuronide, periplasmatic
   7-hydroxy-Efavirenz Glucuronide [periplasm] + proton [periplasm] => 7-hydroxy-Efavirenz Glucuronide [cytosol] + proton [cytosol]

136. beta-glucuronidase reaction product export 7-hydroxy-Efavirenz, periplasmatic
   7-hydroxy-Efavirenz [cytosol] => 7-hydroxy-Efavirenz [periplasm]

137. 7-hydroxy-Efavirenz diffusion extracellular to periplasm
   7-hydroxy-Efavirenz [extracellular space] <=> 7-hydroxy-Efavirenz [periplasm]

138. 8,14-Dihydroxyefavirenz Glucuronide diffusion extracellular to periplasm
   8,14-Dihydroxyefavirenz Glucuronide [extracellular space] <=> 8,14-Dihydroxyefavirenz Glucuronide [periplasm]

139. Glucuronate transport in via proton symport 8 14-Dihydroxyefavirenz Glucuronide, periplasmatic
   8,14-Dihydroxyefavirenz Glucuronide [periplasm] + proton [periplasm] => 8,14-Dihydroxyefavirenz Glucuronide [cytosol] + proton [cytosol]

140. beta-glucuronidase reaction product export 8 14-Dihydroxyefavirenz, periplasmatic
   8,14-Dihydroxyefavirenz [cytosol] => 8,14-Dihydroxyefavirenz [periplasm]

141. 8,14-Dihydroxyefavirenz diffusion extracellular to periplasm
   8,14-Dihydroxyefavirenz [extracellular space] <=> 8,14-Dihydroxyefavirenz [periplasm]

142. 8-hydroxy-Efavirenz Glucuronide diffusion extracellular to periplasm
   8-hydroxy-Efavirenz Glucuronide [extracellular space] <=> 8-hydroxy-Efavirenz Glucuronide [periplasm]

143. Glucuronate transport in via proton symport 8-hydroxy-Efavirenz Glucuronide, periplasmatic
   8-hydroxy-Efavirenz Glucuronide [periplasm] + proton [periplasm] => 8-hydroxy-Efavirenz Glucuronide [cytosol] + proton [cytosol]

144. beta-glucuronidase reaction product export 8-hydroxy-Efavirenz, periplasmatic
   8-hydroxy-Efavirenz [cytosol] => 8-hydroxy-Efavirenz [periplasm]

145. 8-hydroxy-Efavirenz diffusion extracellular to periplasm
   8-hydroxy-Efavirenz [extracellular space] <=> 8-hydroxy-Efavirenz [periplasm]

146. N-Acetyl-5-Aminosalicylic Acid permease, periplasmatic
   N-Acetyl-5-Aminosalicylic Acid [cytosol] <=> N-Acetyl-5-Aminosalicylic Acid [periplasm]

147. N-Acetyl-5-Aminosalicylic Acid diffusion extracellular to periplasm
   N-Acetyl-5-Aminosalicylic Acid [extracellular space] <=> N-Acetyl-5-Aminosalicylic Acid [periplasm]

148. acetoacetate diffusion extracellular to periplasm
   Acetoacetate [extracellular space] <=> Acetoacetate [periplasm]

149. Acetoacetate Transport via Proton Symport, periplasmatic
   Acetoacetate [periplasm] + proton [periplasm] <=> Acetoacetate [cytosol] + proton [cytosol]

150. acetaldehyde diffusion extracellular to periplasm
   Acetaldehyde [extracellular space] <=> Acetaldehyde [periplasm]

151. Acetaldehyde Reversible Transport, periplasmatic
   Acetaldehyde [periplasm] <=> Acetaldehyde [cytosol]

152. N-acetyl-D-glucosamine diffusion extracellular to periplasm
   N-acetyl-D-glucosamine [extracellular space] <=> N-acetyl-D-glucosamine [periplasm]

153. N-Acetyl-D-glucosamine transport via PEP:Pyr PTS, periplasmatic
   N-acetyl-D-glucosamine [periplasm] + Phosphoenolpyruvate [cytosol] => N-acetyl-D-glucosamine 6-phosphate(2-) [cytosol] + Pyruvate [cytosol]

154. N-Acetylisoniazid permease, periplasmatic
   N-Acetylisoniazid [cytosol] <=> N-Acetylisoniazid [periplasm]

155. N-Acetylisoniazid diffusion extracellular to periplasm
   N-Acetylisoniazid [extracellular space] <=> N-Acetylisoniazid [periplasm]

156. Acetaminophen glucuronide diffusion extracellular to periplasm
   Acetaminophen glucuronide [extracellular space] <=> Acetaminophen glucuronide [periplasm]

157. Glucuronate transport in via proton symport Acetaminophen glucuronide, periplasmatic
   Acetaminophen glucuronide [periplasm] + proton [periplasm] => Acetaminophen glucuronide [cytosol] + proton [cytosol]

158. Acetaminophen Glucuronide diffusion extracellular to periplasm
   Acetaminophen Glucuronide [extracellular space] <=> Acetaminophen Glucuronide [periplasm]

159. Glucuronate transport in via proton symport Acetaminophen Glucuronide, periplasmatic
   Acetaminophen Glucuronide [periplasm] + proton [periplasm] => Acetaminophen Glucuronide [cytosol] + proton [cytosol]

160. beta-glucuronidase reaction product export Acetaminophen, periplasmatic
   acetaminophen/ paracetamol [cytosol] => acetaminophen/ paracetamol [periplasm]

161. acetaminophen/ paracetamol diffusion extracellular to periplasm
   acetaminophen/ paracetamol [extracellular space] <=> acetaminophen/ paracetamol [periplasm]

162. Acetyl 4-Aminobenzoylglycine Glucuronide diffusion extracellular to periplasm
   Acetyl 4-Aminobenzoylglycine Glucuronide [extracellular space] <=> Acetyl 4-Aminobenzoylglycine Glucuronide [periplasm]

163. Glucuronate transport in via proton symport Acetyl 4-Aminobenzoylglycine Glucuronide, periplasmatic
   Acetyl 4-Aminobenzoylglycine Glucuronide [periplasm] + proton [periplasm] => Acetyl 4-Aminobenzoylglycine Glucuronide [cytosol] + proton [cytosol]

164. beta-glucuronidase reaction product export Acetyl 4-Aminobenzoylglycine, periplasmatic
   Acetyl 4-Aminobenzoylglycine [cytosol] => Acetyl 4-Aminobenzoylglycine [periplasm]

165. Acetyl 4-Aminobenzoylglycine diffusion extracellular to periplasm
   Acetyl 4-Aminobenzoylglycine [extracellular space] <=> Acetyl 4-Aminobenzoylglycine [periplasm]

166. acetate diffusion extracellular to periplasm
   Acetate [extracellular space] <=> Acetate [periplasm]

167. acetate transporter, periplasmatic
   Acetate [periplasm] <=> Acetate [cytosol]

168. Adenosine diffusion extracellular to periplasm
   Adenosine [extracellular space] <=> Adenosine [periplasm]

169. Adenosine Transport Cnt3, periplasmatic
   Adenosine [periplasm] + proton [periplasm] <=> Adenosine [cytosol] + proton [cytosol]

170. Adenosylcobalamin diffusion extracellular to periplasm
   Adenosylcobalamin [extracellular space] <=> Adenosylcobalamin [periplasm]

171. Adenosylcobalamin transport via ABC system, periplasmatic
   Adenosylcobalamin [periplasm] + ATP [cytosol] + Water [cytosol] => Adenosylcobalamin [cytosol] + ADP [cytosol] + proton [cytosol] + hydrogenphosphate [cytosol]

172. Release of B12 by SIMPle Diffusion, periplasmatic
   Adenosylcobalamin [cytosol] => Adenosylcobalamin [periplasm]

173. 2-Oxoglutarate diffusion extracellular to periplasm
   2-Oxoglutarate [extracellular space] <=> 2-Oxoglutarate [periplasm]

174. 2-oxoglutarate reversible transport via symport, periplasmatic
   2-Oxoglutarate [periplasm] + proton [periplasm] <=> 2-Oxoglutarate [cytosol] + proton [cytosol]

175. L-alanyl-L-aspartate diffusion extracellular to periplasm
   L-alanyl-L-aspartate [extracellular space] <=> L-alanyl-L-aspartate [periplasm]

176. L-alanyl-L-aspartate transport via ABC system, periplasmatic
   L-alanyl-L-aspartate [periplasm] + ATP [cytosol] + Water [cytosol] => ADP [cytosol] + L-alanyl-L-aspartate [cytosol] + proton [cytosol] + hydrogenphosphate [cytosol]

177. L-alanyl-L-glutamine diffusion extracellular to periplasm
   L-alanyl-L-glutamine [extracellular space] <=> L-alanyl-L-glutamine [periplasm]

178. L-alanyl-L-glutamine transport via ABC system, periplasmatic
   L-alanyl-L-glutamine [periplasm] + ATP [cytosol] + Water [cytosol] => ADP [cytosol] + L-alanyl-L-glutamine [cytosol] + proton [cytosol] + hydrogenphosphate [cytosol]

179. L-alanyl-L-glutamate diffusion extracellular to periplasm
   L-alanyl-L-glutamate [extracellular space] <=> L-alanyl-L-glutamate [periplasm]

180. L-alanyl-L-glutamate transport via ABC system, periplasmatic
   L-alanyl-L-glutamate [periplasm] + ATP [cytosol] + Water [cytosol] => ADP [cytosol] + L-alanyl-L-glutamate [cytosol] + proton [cytosol] + hydrogenphosphate [cytosol]

181. L-alanylglycine diffusion extracellular to periplasm
   L-alanylglycine [extracellular space] <=> L-alanylglycine [periplasm]

182. L-alanylglycine transport via ABC system, periplasmatic
   L-alanylglycine [periplasm] + ATP [cytosol] + Water [cytosol] => ADP [cytosol] + L-alanylglycine [cytosol] + proton [cytosol] + hydrogenphosphate [cytosol]

183. L-alanyl-L-histidine diffusion extracellular to periplasm
   L-alanyl-L-histidine [extracellular space] <=> L-alanyl-L-histidine [periplasm]

184. L-alanyl-L-histidine transport via ABC system, periplasmatic
   L-alanyl-L-histidine [periplasm] + ATP [cytosol] + Water [cytosol] => ADP [cytosol] + L-alanyl-L-histidine [cytosol] + proton [cytosol] + hydrogenphosphate [cytosol]

185. L-alanyl-L-leucine diffusion extracellular to periplasm
   L-alanyl-L-leucine [extracellular space] <=> L-alanyl-L-leucine [periplasm]

186. L-alanyl-L-leucine transport via ABC system, periplasmatic
   L-alanyl-L-leucine [periplasm] + ATP [cytosol] + Water [cytosol] => ADP [cytosol] + L-alanyl-L-leucine [cytosol] + proton [cytosol] + hydrogenphosphate [cytosol]

187. L-alanyl-L-threonine diffusion extracellular to periplasm
   L-alanyl-L-threonine [extracellular space] <=> L-alanyl-L-threonine [periplasm]

188. L-alanyl-L-threonine transport via ABC system, periplasmatic
   L-alanyl-L-threonine [periplasm] + ATP [cytosol] + Water [cytosol] => ADP [cytosol] + L-alanyl-L-threonine [cytosol] + proton [cytosol] + hydrogenphosphate [cytosol]

189. D-alanine diffusion extracellular to periplasm
   D-alanine [extracellular space] <=> D-alanine [periplasm]

190. D-Alanine Transport via Proton Symport, periplasmatic
   D-alanine [periplasm] + proton [periplasm] <=> D-alanine [cytosol] + proton [cytosol]

191. L-alanine diffusion extracellular to periplasm
   L-alanine [extracellular space] <=> L-alanine [periplasm]

192. Transport of Alanine via Pat4, periplasmatic
   L-alanine [periplasm] <=> L-alanine [cytosol]

193. L-alanine transport in via proton symport, periplasmatic
   L-alanine [periplasm] + proton [periplasm] => L-alanine [cytosol] + proton [cytosol]

194. Allantoin diffusion extracellular to periplasm
   Allantoin [extracellular space] <=> Allantoin [periplasm]

195. Allatoin transport in via proton symport, periplasmatic
   Allantoin [periplasm] + proton [periplasm] <=> Allantoin [cytosol] + proton [cytosol]

196. 4-Hydroxyalprazolam Glucuronide diffusion extracellular to periplasm
   4-Hydroxyalprazolam Glucuronide [extracellular space] <=> 4-Hydroxyalprazolam Glucuronide [periplasm]

197. Glucuronate transport in via proton symport 4-Hydroxyalprazolam Glucuronide, periplasmatic
   4-Hydroxyalprazolam Glucuronide [periplasm] + proton [periplasm] => 4-Hydroxyalprazolam Glucuronide [cytosol] + proton [cytosol]

198. beta-glucuronidase reaction product export 4-Hydroxyalprazolam, periplasmatic
   4-Hydroxyalprazolam [cytosol] => 4-Hydroxyalprazolam [periplasm]

199. 4-Hydroxyalprazolam diffusion extracellular to periplasm
   4-Hydroxyalprazolam [extracellular space] <=> 4-Hydroxyalprazolam [periplasm]

200. Alpha-Hydroxyalprazolam Glucuronide diffusion extracellular to periplasm
   Alpha-Hydroxyalprazolam Glucuronide [extracellular space] <=> Alpha-Hydroxyalprazolam Glucuronide [periplasm]

201. Glucuronate transport in via proton symport Alpha-Hydroxyalprazolam Glucuronide, periplasmatic
   Alpha-Hydroxyalprazolam Glucuronide [periplasm] + proton [periplasm] => Alpha-Hydroxyalprazolam Glucuronide [cytosol] + proton [cytosol]

202. beta-glucuronidase reaction product export Alpha-Hydroxyalprazolam, periplasmatic
   Alpha-Hydroxyalprazolam [cytosol] => Alpha-Hydroxyalprazolam [periplasm]

203. Alpha-Hydroxyalprazolam diffusion extracellular to periplasm
   Alpha-Hydroxyalprazolam [extracellular space] <=> Alpha-Hydroxyalprazolam [periplasm]

204. Desmethylalfentanil Glucuronide (AM14 Glucuronide) diffusion extracellular to periplasm
   Desmethylalfentanil Glucuronide (AM14 Glucuronide) [extracellular space] <=> Desmethylalfentanil Glucuronide (AM14 Glucuronide) [periplasm]

205. Glucuronate transport in via proton symport Desmethylalfentanil Glucuronide (AM14 Glucuronide), periplasmatic
   Desmethylalfentanil Glucuronide (AM14 Glucuronide) [periplasm] + proton [periplasm] => Desmethylalfentanil Glucuronide (AM14 Glucuronide) [cytosol] + proton [cytosol]

206. beta-glucuronidase reaction product export Desmethylalfentanil (AM14), periplasmatic
   Desmethylalfentanil (AM14) [cytosol] => Desmethylalfentanil (AM14) [periplasm]

207. Desmethylalfentanil (AM14) diffusion extracellular to periplasm
   Desmethylalfentanil (AM14) [extracellular space] <=> Desmethylalfentanil (AM14) [periplasm]

208. beta-glucuronidase reaction product export AM1c (cyclosporine), periplasmatic
   AM1c (cyclosporine) [cytosol] => AM1c (cyclosporine) [periplasm]

209. AM1c (cyclosporine) diffusion extracellular to periplasm
   AM1c (cyclosporine) [extracellular space] <=> AM1c (cyclosporine) [periplasm]

210. AM1c-glucuronide (cyclosporine) diffusion extracellular to periplasm
   AM1c-glucuronide (cyclosporine) [extracellular space] <=> AM1c-glucuronide (cyclosporine) [periplasm]

211. Glucuronate transport in via proton symport AM1c-glucuronide (cyclosporine), periplasmatic
   AM1c-glucuronide (cyclosporine) [periplasm] + proton [periplasm] => AM1c-glucuronide (cyclosporine) [cytosol] + proton [cytosol]

Subsystem: Transport, periplasmatic